L-aspartate degradation II in an organism or community that the file does not name
Subsystem of L_lactis_310 (DriesClose/Validation-PaRMMoSaHN), a genome-scale metabolic model of an organism or community that the file does not name. It holds 7 reactions and 3 genes.

1. L-Aspartate:2-oxoglutarate aminotransferase, EC 2.6.1.1
   2-Oxoglutarate + L-Aspartate ⇌ L-Glutamate + Oxaloacetate  (cytosol)
   Genes: MAHDIM_00625 or MAHDIM_01400 or MAHDIM_10410
   KEGG R00355; MetaNetX MNXR96079

2. L-Phenylalanine:2-oxoglutarate aminotransferase, EC 2.6.1.1, 2.6.1.57, 2.6.1.27
   2-Oxoglutarate + L-Phenylalanine ⇌ L-Glutamate + Phenylpyruvate  (cytosol)
   Genes: MAHDIM_00625 or MAHDIM_01400 or MAHDIM_10410
   MetaNetX MNXR102631

3. L-Tyrosine:2-oxoglutarate aminotransferase, EC 2.6.1.1
   2-Oxoglutarate + L-Tyrosine ⇌ L-Glutamate + p-hydroxyphenylpyruvate  (cytosol)
   Genes: MAHDIM_00625 or MAHDIM_01400 or MAHDIM_10410
   KEGG R00734; MetaNetX MNXR105000

4. L-Cysteine:2-oxoglutarate aminotransferase, EC 2.6.1.1
   2-Oxoglutarate + L-Cysteine ⇌ L-Glutamate + Mercaptopyruvate  (cytosol)
   Genes: MAHDIM_00625 or MAHDIM_01400 or MAHDIM_10410
   KEGG R00895, R00896; MetaNetX MNXR96990

5. L-Cysteate:2-oxoglutarate aminotransferase, EC 2.6.1.1
   2-Oxoglutarate + L-Cysteate ⇌ L-Glutamate + 3-Sulfopyruvate  (cytosol)
   Genes: MAHDIM_00625 or MAHDIM_01400 or MAHDIM_10410
   KEGG R02433; MetaNetX MNXR95161

6. 3-Sulfino-L-alanine:2-oxoglutarate aminotransferase, EC 2.6.1.1
   2-Oxoglutarate + 3-Sulfinoalanine ⇌ L-Glutamate + 3-Sulfinopyruvate  (cytosol)
   Genes: MAHDIM_00625 or MAHDIM_01400 or MAHDIM_10410
   KEGG R02619; MetaNetX MNXR107620

7. L-erythro-4-Hydroxyglutamate:2-oxoglutarate aminotransferase, EC 2.6.1.1
   2-Oxoglutarate + (2S,4R)-2-amino-4-hydroxypentanedioate ⇌ L-Glutamate + (2R)-2-hydroxy-4-oxopentanedioate  (cytosol)
   Genes: MAHDIM_00625 or MAHDIM_01400 or MAHDIM_10410

Genes: MAHDIM_00625, MAHDIM_01400, MAHDIM_10410